Heme synthesis in Bacteroides xylanolyticus DSM 3808
Subsystem of AGORA2 Bacteroides xylanolyticus DSM 3808, a genome-scale metabolic model of Bacteroides xylanolyticus DSM 3808, version 2.01. It holds 5 reactions and 5 genes.

reaction | equation | compartment | EC | gene rule | PMID
CPPPGO: Coproporphyrinogen Oxidase (O2 Required) | Coproporphyrinogen III + 2 proton + O2 => 2 Carbon dioxide + 2 Water + Protoporphyrinogen IX | cytosol | 1.3.3.3 | BXY41_RS10120 | -
G1SAT: glutamate-1-semialdehyde aminotransferase | L-Glutamate 1-semialdehyde <=> 5-Amino-4-oxopentanoate | cytosol | 5.4.3.8 | BXY41_RS04800 | -
PPBNGS: Porphobilinogen Synthase | 2 5-Amino-4-oxopentanoate => 2 Water + proton + Porphobilinogen | cytosol | 4.2.1.24 | BXY41_RS06210 | -
HMBS: Hydroxymethylbilane Synthase | Water + 4 Porphobilinogen => Hydroxymethylbilane + 4 Ammonium | cytosol | 2.5.1.61, 4.3.1.8 | BXY41_RS04790 | -
UPP3S: Uroporphyrinogen-Iii Synthase | Hydroxymethylbilane => Water + Uroporphyrinogen III | cytosol | 4.2.1.75 | BXY41_RS04795 | -

Genes: BXY41_RS10120, BXY41_RS04800, BXY41_RS04790, BXY41_RS06210, BXY41_RS04795